Organism: Homo sapiens
Category: Metabolic

Steps:
1. NADH + Dihydroxyacetone phosphate + Hydrogen Ion => NAD + Glycerol 3-phosphate; enzyme: Glycerol-3-phosphate dehydrogenase [NAD(+)], cytoplasmic (GPD1)
2. Anteisopentacosanoyl-CoA + Glycerol 3-phosphate => Coenzyme A + LPA(a-25:0/0:0); enzyme: Glycerol-3-phosphate acyltransferase 1, mitochondrial (GPAM)
3. LPA(a-25:0/0:0) + Heneicosanoyl-CoA => Coenzyme A + PA(a-25:0/21:0); enzyme: 1-acyl-sn-glycerol-3-phosphate acyltransferase alpha (AGPAT1)
4. Water + PA(a-25:0/21:0) => DG(a-25:0/21:0/0:0) + Phosphate; enzyme: Phosphatidate phosphatase LPIN1 (LPIN1)
5. DG(a-25:0/21:0/0:0) + Nonadecanoyl-CoA => Coenzyme A + TG(a-25:0/21:0/19:0); enzyme: Diacylglycerol O-acyltransferase 1 (DGAT1)

Linked pathways:
Glycolysis via Dihydroxyacetone phosphate

Proteins:
Glycerol-3-phosphate acyltransferase 1, mitochondrial (GPAM, Q9HCL2); Glycerol-3-phosphate dehydrogenase [NAD(+)], cytoplasmic (GPD1, P21695); 1-acyl-sn-glycerol-3-phosphate acyltransferase alpha (AGPAT1, Q99943); Diacylglycerol O-acyltransferase 1 (DGAT1, O75907); Phosphatidate phosphatase LPIN1 (LPIN1, Q14693)

Metabolites:
Anteisopentacosanoyl-CoA; Coenzyme A; DG(a-25:0/21:0/0:0); Dihydroxyacetone phosphate; Glycerol 3-phosphate; Heneicosanoyl-CoA; Hydrogen Ion; LPA(a-25:0/0:0); NAD; NADH; Nonadecanoyl-CoA; PA(a-25:0/21:0); Phosphate; TG(a-25:0/21:0/19:0); Water

Summary:
A triglyceride (TG, triacylglycerol, TAG, or triacylglyceride) is an ester derived from glycerol and three fatty acids. Triglycerides are the main constituents of body fat in humans and other animals, as well as vegetable fat. They are also present in the blood to enable the bidirectional transference of adipose fat and blood glucose from the liver, and are a major component of human skin oils. (Wikipedia) De novo biosynthesis of triglycerides is also known as the phosphatidic acid pathway, and it is mainly associated with the liver and adipose tissue. All membrane-localized enzymes are coloured dark green in the image. First, dihydroxyacetone phosphate (or glycerone phosphate) from glycolysis is used by the cytosolic enzyme glycerol-3-phosphate dehydrogenase [NAD(+)] to synthesize sn-glycerol 3-phosphate. Second, the mitochondrial outer membrane enzyme glycerol-3-phosphate acyltransferase esterifies an acyl-group to the sn-1 position of sn-glycerol 3-phosphate to form 1-acyl-sn-glycerol 3-phosphate (lysophosphatidic acid or LPA). The next three steps are localized to the endoplasmic reticulum membrane. The enzyme 1-acyl-sn-glycerol-3-phosphate acyltransferase converts LPA into phosphatidic acid (1,2-diacyl-sn-glycerol 3-phosphate) by esterifying an acyl-group to the sn-2 position of the glycerol backbone. Next, magnesium-dependent phosphatidate phosphatase catalyzes the conversion of phosphatidic acid into diacylglycerol. Last, the enzyme diacylglycerol O-acyltransferase synthesizes triacylglycerol from diacylglycerol and a fatty acyl-CoA.

References:
PMID 18238778, PMID 21873652, PMID 16214399, PMID 8944226, PMID 24549054, PMID 7772607, PMID 14702039, PMID 17974005

Pathway: De Novo Triacylglycerol Biosynthesis TG(a-25:0/21:0/19:0) (SMP0039033, PW039937)